One subsystem of AGORA 1.03 Actinobacillus pleuropneumoniae L20, a genome-scale metabolic model of Actinobacillus pleuropneumoniae L20: 12 reactions and 11 genes.

1. adenylsuccinate lyase, EC 4.3.2.2
   N6-(1,2-Dicarboxyethyl)-AMP ⇌ AMP + Fumarate  (cytosol)
   Genes: 416269.5.peg.790

2. adenylosuccinate lyase, EC 4.3.2.2
   (S)-2-[5-Amino-1-(5-phospho-D-ribosyl)imidazole-4-carboxamido]succinate ⇌ 5-Amino-1-(5-Phospho-D-ribosyl)imidazole-4-carboxamide + Fumarate  (cytosol)
   Genes: 416269.5.peg.790

3. Phosphoribosylaminoimidazolecarboxamide Formyltransferase, EC 2.1.2.3
   10-Formyltetrahydrofolate + 5-Amino-1-(5-Phospho-D-ribosyl)imidazole-4-carboxamide ⇌ 5-Formamido-1-(5-phospho-D-ribosyl)imidazole-4-carboxamide + 5,6,7,8-Tetrahydrofolate  (cytosol)
   Genes: 416269.5.peg.914

4. IMP Cyclohydrolase, EC 2.1.2.3, 3.5.4.10
   H2O + IMP ⇌ 5-Formamido-1-(5-phospho-D-ribosyl)imidazole-4-carboxamide  (cytosol)
   Genes: 416269.5.peg.914

5. Glutamine Phosphoribosyldiphosphate Amidotransferase, EC 2.4.2.14
   L-glutamine + H2O + 5-Phospho-alpha-D-ribose 1-diphosphate → L-glutamate(1-) + Diphosphate + 5-Phospho-beta-D-ribosylamine  (cytosol)
   Genes: 416269.5.peg.411

6. phosphoribosylglycinamide synthetase
   ATP + Glycine + 5-Phospho-beta-D-ribosylamine → ADP + N1-(5-Phospho-D-ribosyl)glycinamide + H+ + phosphate  (cytosol)
   Genes: 416269.5.peg.1109

7. phosphoribosylglycinamide formyltransferase, irreversible
   10-Formyltetrahydrofolate + N1-(5-Phospho-D-ribosyl)glycinamide → N2-Formyl-N1-(5-phospho-D-ribosyl)glycinamide + H+ + 5,6,7,8-Tetrahydrofolate  (cytosol)
   Genes: 416269.5.peg.1047

8. Phosphoribosylformylglycinamidine Synthase, EC 6.3.5.3
   ATP + N2-Formyl-N1-(5-phospho-D-ribosyl)glycinamide + L-glutamine + H2O → ADP + 2-(Formamido)-N1-(5-phospho-D-ribosyl)acetamidine + L-glutamate(1-) + H+ + phosphate  (cytosol)
   Genes: 416269.5.peg.1601

9. phosphoribosylaminoimidazole synthase, EC 6.3.3.1
   ATP + 2-(Formamido)-N1-(5-phospho-D-ribosyl)acetamidine → ADP + 5-amino-1-(5-phospho-D-ribosyl)imidazole + 2 H+ + phosphate  (cytosol)
   Genes: 416269.5.peg.1036

10. Phosphoribosylaminoimidazole carboxylase
   5-amino-1-(5-phospho-D-ribosyl)imidazole + ATP + Bicarbonate → 5-amino-1-(5-phospho-D-ribosyl)imidazole-4-carboxylate + ADP + H+ + phosphate  (cytosol)
   Genes: 416269.5.peg.629 or 416269.5.peg.631

11. phosphoribosylaminoimidazolesuccinocarboxamide synthase, EC 6.3.2.6
   5-amino-1-(5-phospho-D-ribosyl)imidazole-4-carboxylate + L-aspartate(1-) + ATP → (S)-2-[5-Amino-1-(5-phospho-D-ribosyl)imidazole-4-carboxamido]succinate + ADP + H+ + phosphate  (cytosol)
   Genes: 416269.5.peg.1918

12. GAR transformylase-T, EC 2.1.2, 2.1.2.-
   ATP + Formate + N1-(5-Phospho-D-ribosyl)glycinamide → ADP + N2-Formyl-N1-(5-phospho-D-ribosyl)glycinamide + H+ + phosphate  (cytosol)
   Genes: g.1403.peg.37

Subsystem: Purine synthesis